Path2Models BMID000000142626: Butanoate metabolism
Organism: Yersinia enterocolitica subsp. palearctica serotype O:3 (strain DSM 13030 / CIP 106945 / Y11)
15 reactions and 28 genes.
The model assigns no subsystems; reactions are grouped by the KEGG pathway of their KEGG reaction, so a group may be only a fragment of its pathway. Arrows are two-way because the pipeline did not curate directions.

1. Butanoyl-CoA:oxygen 2-oxidoreductase (MNXR54960_i), EC 1.3.3.6, 1.3.8.1, 1.3.8.7, 1.3.99.-, 1.3.99.2, 1.3.99.3
   H(+) + crotonoyl-CoA(4-) + FADH2 ⇌ H(+) + butanoyl-CoA + FAD  (intracellular)
   Genes: fadE [Y11_21501]

2. butanal:NAD+ oxidoreductase (CoA-acylating) (MNXR5687_i), EC 1.2.1.10, 1.2.1.57
   H(+) + NADH(2-) + butanoyl-CoA ⇌ butanal + CoA + NAD(+)  (intracellular)
   Genes: adhE [Y11_11021]

3. (S)-3-Hydroxybutanoyl-CoA:NAD+ oxidoreductase (MNXR2899_i), EC 1.1.1.157, 1.1.1.211, 1.1.1.35
   H(+) + NADH(2-) + acetoacetyl-CoA(4-) ⇌ (S)-3-hydroxybutanoyl-CoA(4-) + NAD(+)  (intracellular)
   Genes: fadJ [Y11_01441] or fadB [Y11_34751]

4. (S)-3-Hydroxybutanoyl-CoA hydro-lyase (MNXR1863_i), EC 4.2.1.-, 4.2.1.116, 4.2.1.17, 4.2.1.55
   H2O + crotonoyl-CoA(4-) ⇌ (S)-3-hydroxybutanoyl-CoA(4-)  (intracellular)
   Genes: fadJ [Y11_01441] or fadB [Y11_34751]

5. (S)-3-Hydroxybutanoyl-CoA 3-epimerase (MNXR6494_i), EC 5.1.2.3
   (R)-3-hydroxybutanoyl-CoA(4-) ⇌ (S)-3-hydroxybutanoyl-CoA(4-)  (intracellular)
   Genes: fadJ [Y11_01441] or fadB [Y11_34751]

6. (S)-3-Hydroxybutanoyl-CoA:NADP+ oxidoreductase (MNXR5688_i), EC 1.1.1.157, 1.1.1.35
   H(+) + acetoacetyl-CoA(4-) + NADPH ⇌ (S)-3-hydroxybutanoyl-CoA(4-) + NADP(+)  (intracellular)
   Genes: fadJ [Y11_01441] or fadB [Y11_34751]

7. Succinate-semialdehyde:NADP+ oxidoreductase (MNXR4910_i), EC 1.2.1.16, 1.2.1.79
   2 H(+) + succinate(2-) + NADPH ⇌ 4-oxobutanoate + H2O + NADP(+)  (intracellular)
   Genes: Y11_RS12670 [Y11_26891]

8. Succinate-semialdehyde:NAD+ oxidoreductase (MNXR4909_i), EC 1.2.1.16, 1.2.1.24
   2 H(+) + NADH(2-) + succinate(2-) ⇌ 4-oxobutanoate + H2O + NAD(+)  (intracellular)
   Genes: Y11_RS12670 [Y11_26891]

9. Butanoyl-CoA:(acceptor) 2,3-oxidoreductase (MNXR410_i), EC 1.3.1.44, 1.3.8.1, 1.3.99.2
   H(+) + NADH(2-) + crotonoyl-CoA(4-) ⇌ butanoyl-CoA + NAD(+)  (intracellular)
   Genes: fadE [Y11_21501]

10. L-glutamate 1-carboxy-lyase (4-aminobutanoate-forming) (MNXR31600_i), EC 4.1.1.15, 4.1.1.19
   H(+) + L-glutamate ⇌ CO(2) + 4-aminobutanoate  (intracellular)
   Genes: Y11_RS12085 [Y11_25651]

11. pyruvate:pyruvate acetaldehydetransferase (decarboxylating) (MNXR392_i), EC 2.2.1.6, 4.1.3.18
   H(+) + 2 pyruvate ⇌ CO(2) + 2-acetyllactate  (intracellular)
   Genes: ilvN [Y11_09261] or ilvB [Y11_09271] or alsS [Y11_31801] or ilvG [Y11_33411] or ilvM [Y11_33421] or ilvI [Y11_38911] or ilvN [Y11_38921]

12. 2-Acetolactate carboxy-lyase (MNXR391_i), EC 4.1.1.5
   H(+) + 2-acetyllactate ⇌ CO(2) + (R)-acetoin  (intracellular)
   Genes: budA [Y11_31811]

13. pyruvate:ferredoxin 2-oxidoreductase (CoA-acetylating) (MNXR56605_i), EC 1.2.7.-, 1.2.7.1
   H(+) + CO(2) + reduced ferredoxin + acetyl-CoA(4-) ⇌ CoA + oxidized ferredoxin + pyruvate  (intracellular)
   Genes: pflB [Y11_04081] or Y11_RS13210 [Y11_27971] or pflB [Y11_35791] or Y11_RS18455 [Y11_38771] or aceE [Y11_39301] or aceF [Y11_39311] or lpdA [Y11_39321] or nifJ [Y11_08871]

14. Acetyl-CoA:formate C-acetyltransferase (MNXR4175_i), EC 1.97.1.4, 2.3.1.54
   CoA + pyruvate ⇌ acetyl-CoA(4-) + formate  (intracellular)
   Genes: pflB [Y11_04081] or pflB [Y11_35791] or Y11_RS18455 [Y11_38771] or Y11_RS13210 [Y11_27971] or aceE [Y11_39301] or aceF [Y11_39311] or lpdA [Y11_39321]

15. Succinate:ubiquinone oxidoreductase (MNXR35686_i), EC 1.3.5.1
   succinate(2-) + Ubiquinone ⇌ Ubiquinol + fumarate(2-)  (intracellular)
   Genes: Y11_RS08735 [Y11_18611] or sdhA [Y11_18621] or sdhD [Y11_18631] or sdhC [Y11_18641] or frdD [Y11_35961] or frdC [Y11_35971] or Y11_RS17095 [Y11_35981] or frdA [Y11_35991]

Genes: fadE, fadJ, fadB, Y11_RS12670, Y11_RS12085, ilvN, ilvB, alsS, ilvG, ilvM, ilvI, pflB, Y11_RS18455, Y11_RS13210, aceE, aceF, lpdA, adhE, budA, nifJ, Y11_RS08735, sdhA, sdhD, sdhC, frdD, frdC, Y11_RS17095, frdA